One subsystem of BPE_RA11 (Devlin-Moyer/macaw), a genome-scale metabolic model of an organism or community that the file does not name: 3 reactions and 3 genes.

- ATP + D-alanine + ACP -> AMP + D-Ala-DltC + diphosphate in the system. D-alanine--[D-alanyl carrier protein] ligase;D-alanine--[D-alanine carrier protein] ligase, encoded by BP2987.
- di-trans,octa-cis-undecaprenyl phosphate + UDP-N-acetyl-alpha-D-glucosamine -> N-acetyl-alpha-D-glucosaminyldiphospho-ditrans,octacis-undecaprenol + UMP in the system. UDP-N-acetylglucosaminemdashundecaprenyl-phosphate N-acetylglucosaminephosphotransferase;undecaprenyl-phosphate N-acetylglucosaminyl 1-phosphate transferase (EC 2.7.8.33), encoded by BP3151.
- ATP + H2O -> ADP + H+ + phosphate in the system. teichoic acid transporter (EC 3.6.3.40), encoded by BP1624.

Subsystem: poly(ribitol phosphate) wall teichoic acid biosynthesis II (S. aureus)